Tropane, piperidine and pyridine alkaloid biosynthesis in Listeria monocytogenes serotype 4a (strain L99)
Subsystem of Path2Models BMID000000142787, a genome-scale metabolic model of Listeria monocytogenes serotype 4a (strain L99). It holds 2 reactions and 2 genes.
The model assigns no subsystems; reactions are grouped by the KEGG pathway of their KEGG reaction, so a group may be only a fragment of its pathway. Arrows are two-way because the pipeline did not curate directions.

- 2-oxoglutarate + L-phenylalanine <=> keto-phenylpyruvate + L-glutamate in the intracellular. L-Phenylalanine:2-oxoglutarate aminotransferase (EC 2.6.1.1, 2.6.1.24, 2.6.1.42, 2.6.1.5, 2.6.1.57, 2.6.1.58, 2.6.1.60, 2.6.1.7, 2.6.1.9), encoded by lmo4a_1982 or lmo4a_1954. KEGG R00694.
- pyruvate + L-phenylalanine <=> keto-phenylpyruvate + L-alanine zwitterion in the intracellular. L-phenylalanine:pyruvate aminotransferase (EC 2.6.1.58), encoded by lmo4a_1954 or lmo4a_1982. KEGG R00692.

Genes: lmo4a_1982, lmo4a_1954